One subsystem of Generic genome-scale metabolic model of Homo sapiens (QuantitativeBiology/ai-hackathon-humangem), a genome-scale metabolic model of Homo sapiens: 10 reactions and 7 genes.

- PC-LD pool + retinol → 2-lysolecithin pool + retinyl-ester in the cytosol. Lecithin Retinol Acyltransferase (EC 2.3.1.135), encoded by LRAT. PMID 14596594, 1503811, 15474300.
- 11-cis-retinol + PC-LD pool → 2-lysolecithin pool + retinyl-ester in the cytosol. Lecithin Retinol Acyltransferase (11-Cis) (EC 1.14.14.1), no gene assigned. PMID 1503811.
- 9-cis-retinol + PC-LD pool → 2-lysolecithin pool + fatty acid 9-cis-retinol in the cytosol. Lecithin Retinol Acyltransferase (9-Cis) (EC 5.4.99.7), no gene assigned. PMID 1503811.
- 9-cis-retinol + NADP+ → 9-cis-retinal + H+ + NADPH in the cytosol. Retinol Dehydrogenase (9-Cis, NADPH) (EC 1.1.1.105), encoded by RDH11 or RDH8 or RDH12 or RDH13 or RDH14. PMID 12226107, 12372410, 12435598, 1503811, 15258582, 15322982.
- 9-cis-retinal + H+ + NADPH + O2 → 4-OH-retinal + H2O + NADP+ in the cytosol. glutathione transferase (9-cis-retinal) (EC 2.5.1.18), no gene assigned. PMID 9647871.
- 11-cis-retinal + H+ + NADPH + O2 → 4-OH-9-cis-retinal + H2O + NADP+ in the cytosol. glutathione transferase (11-cis-retinal) (EC 2.5.1.18), no gene assigned. PMID 9647871.
- UDP-glucuronate + Rac-5,6-Epoxy-Retinoate → rac-5,6-epoxy-retinoyl-beta-D-glucuronide + UDP in the cytosol. Glucuronosyltransferase (EC 2.4.1.17), encoded by UGT1A1. PMID 10702251.
- H2O + 2 NAD+ + Vitamin A2 ⇌ 3 H+ + 2 NADH + All-Trans-3,4-Didehydroretinoate in the cytosol. prostaglandin-endoperoxide synthase (Vitamin A2) (EC 1.14.99.1), no gene assigned. PMID 9647871.
- 13,14-Epoxy-Retinol ⇌ 14-Hydroxy-4,14-Retro-Retinol in the cytosol. catechol O-methyltransferase (13,14-Epoxy-Retinol) (EC 2.1.1.6), no gene assigned. PMID 9647871.
- H2O + 13,14-Epoxy-Retinol ⇌ 13,14-Dihydroxy-Retinol in the cytosol. 13,14-Epoxy-Retinol hydrolysis, no gene assigned. PMID 7642543.

Subsystem: Vitamin A metabolism